Citrate cycle (TCA cycle) in Bacillus subtilis subsp. spizizenii (strain TU-B-10)
Subsystem of Path2Models BMID000000141521, a genome-scale metabolic model of Bacillus subtilis subsp. spizizenii (strain TU-B-10). It holds 26 reactions and 30 genes.
The model assigns no subsystems; reactions are grouped by the KEGG pathway of their KEGG reaction, so a group may be only a fragment of its pathway. Arrows are two-way because the pipeline did not curate directions.

1. oxalosuccinate carboxy-lyase (2-oxoglutarate-forming), EC 1.1.1.41, 1.1.1.42, 4.1.1.-
   H(+) + oxalatosuccinate(3-) <-> CO(2) + 2-oxoglutarate  (intracellular)
   Genes: icd [GYO_3165]

2. R00621, EC 1.2.4.2
   2 H(+) + 2-oxoglutarate + Thiamine diphosphate <-> CO(2) + 3-Carboxy-1-hydroxypropyl-ThPP  (intracellular)
   Genes: sucA [GYO_2339] or acoL [GYO_1078] or lpdA [GYO_1800] or odhB [GYO_2338] or lpdA [GYO_2651]

3. R03316, EC 1.2.4.2
   [Dihydrolipoyllysine-residue succinyltransferase] S-succinyldihydrolipoyllysine + Thiamine diphosphate <-> 3-Carboxy-1-hydroxypropyl-ThPP + Enzyme N6-(lipoyl)lysine  (intracellular)
   Genes: sucA [GYO_2339] or acoL [GYO_1078] or lpdA [GYO_1800] or odhB [GYO_2338] or lpdA [GYO_2651]

4. R03270, EC 1.2.4.1
   H(+) + [Dihydrolipoyllysine-residue acetyltransferase] S-acetyldihydrolipoyllysine + Thiamine diphosphate <-> 2-Hydroxyethyl-ThPP + Enzyme N6-(lipoyl)lysine  (intracellular)
   Genes: acoA [GYO_1075] or acoB [GYO_1076] or pdhA [GYO_1797] or pdhB [GYO_1798] or acoC [GYO_1077] or acoL [GYO_1078] or pdhC [GYO_1799] or lpdA [GYO_1800] or lpdA [GYO_2651]

5. pyruvate:thiamin diphosphate acetaldehydetransferase (decarboxylating), EC 1.2.4.1, 2.2.1.6, 4.1.1.1
   H(+) + H(+) + pyruvate + Thiamine diphosphate <-> CO(2) + 2-Hydroxyethyl-ThPP  (intracellular)
   Genes: acoA [GYO_1075] or acoB [GYO_1076] or pdhA [GYO_1797] or pdhB [GYO_1798] or ilvN [GYO_3075] or ilvB [GYO_3076] or alsS [GYO_3960] or acoC [GYO_1077] or acoL [GYO_1078] or pdhC [GYO_1799] or lpdA [GYO_1800] or lpdA [GYO_2651]

6. ATP:oxaloacetate carboxy-lyase (transphosphorylating;phosphoenolpyruvate-forming), EC 4.1.1.49
   CO(2) + ADP + phosphoenolpyruvate <-> ATP + oxaloacetate  (intracellular)
   Genes: pckA [GYO_3308]

7. acetyl-CoA:oxaloacetate C-acetyltransferase (thioester-hydrolysing), EC 2.3.3.1, 2.3.3.3, 4.1.3.7
   H2O + acetyl-CoA(4-) + oxaloacetate <-> H(+) + CoA + citrate  (intracellular)
   Genes: citA [GYO_1232] or mmgD [GYO_2659] or citZ [GYO_3166]

8. citrate hydro-lyase (cis-aconitate-forming), EC 4.2.1.3, 4.2.1.4
   H2O + cis-aconitate(3-) <-> citrate  (intracellular)
   Genes: acnA [GYO_2168]

9. acetyl-CoA:oxaloacetate C-acetyltransferase [(pro-S)-carboxymethyl-forming, ADP-phosphorylating], EC 2.3.3.8, 4.1.3.6
   CoA + citrate + ATP <-> acetyl-CoA(4-) + oxaloacetate + ADP + phosphate  (intracellular)
   Genes: citA [GYO_1232] or mmgD [GYO_2659] or citZ [GYO_3166]

10. acetyl-CoA:enzyme N6-(dihydrolipoyl)lysine S-acetyltransferase, EC 2.3.1.12
   dihydrolipoylprotein + acetyl-CoA(4-) <-> CoA + [Dihydrolipoyllysine-residue acetyltransferase] S-acetyldihydrolipoyllysine  (intracellular)
   Genes: acoC [GYO_1077] or pdhC [GYO_1799] or acoA [GYO_1075] or acoB [GYO_1076] or acoL [GYO_1078] or pdhA [GYO_1797] or pdhB [GYO_1798] or lpdA [GYO_1800] or lpdA [GYO_2651]

11. pyruvate:ferredoxin 2-oxidoreductase (CoA-acetylating), EC 1.2.7.-, 1.2.7.1
   H(+) + CO(2) + reduced ferredoxin + acetyl-CoA(4-) <-> CoA + oxidized ferredoxin + pyruvate  (intracellular)
   Genes: acoA [GYO_1075] or acoB [GYO_1076] or acoC [GYO_1077] or acoL [GYO_1078] or pdhA [GYO_1797] or pdhB [GYO_1798] or pdhC [GYO_1799] or lpdA [GYO_1800] or lpdA [GYO_2651]

12. 2-oxoglutarate:ferredoxin oxidoreductase (decarboxylating), EC 1.2.7.3
   2 H(+) + CO(2) + 2 reduced ferredoxin + succinyl-CoA(5-) <-> CoA + 2 oxidized ferredoxin + 2-oxoglutarate  (intracellular)
   Genes: acoL [GYO_1078] or lpdA [GYO_1800] or odhB [GYO_2338] or sucA [GYO_2339] or lpdA [GYO_2651]

13. Isocitrate:NAD+ oxidoreductase (decarboxylating), EC 1.1.1.286, 1.1.1.41
   NAD(+) + isocitrate(3-) <-> NADH(2-) + CO(2) + 2-oxoglutarate  (intracellular)
   Genes: icd [GYO_3165]

14. GTP:oxaloacetate carboxy-lyase (adding GTP;phosphoenolpyruvate-forming), EC 4.1.1.32
   H(+) + oxaloacetate + GTP <-> CO(2) + GDP(2-) + phosphoenolpyruvate  (intracellular)
   Genes: pckA [GYO_3308]

15. ITP:oxaloacetate carboxy-lyase (adding ITP; phosphoenolpyruvate-forming), EC 4.1.1.32, 4.1.1.49
   H(+) + CO(2) + phosphoenolpyruvate + IDP <-> ITP(3-) + oxaloacetate  (intracellular)
   Genes: pckA [GYO_3308]

16. Succinate:CoA ligase (IDP-forming), EC 6.2.1.4
   H(+) + phosphate + IDP + succinyl-CoA(5-) <-> CoA + succinate(2-) + ITP(3-)  (intracellular)
   Genes: sucC [GYO_1961] or sucD [GYO_1962]

17. Succinate:CoA ligase (ADP-forming), EC 6.2.1.4, 6.2.1.5
   ADP + phosphate + succinyl-CoA(5-) <-> CoA + succinate(2-) + ATP  (intracellular)
   Genes: sucC [GYO_1961] or sucD [GYO_1962]

18. Succinate:CoA ligase (GDP-forming), EC 6.2.1.4
   H(+) + CoA + succinate(2-) + GTP <-> GDP(2-) + phosphate + succinyl-CoA(5-)  (intracellular)
   Genes: sucC [GYO_1961] or sucD [GYO_1962]

19. succinyl-CoA:enzyme N6-(dihydrolipoyl)lysine S-succinyltransferase, EC 2.3.1.61
   dihydrolipoylprotein + succinyl-CoA(5-) <-> CoA + [Dihydrolipoyllysine-residue succinyltransferase] S-succinyldihydrolipoyllysine  (intracellular)
   Genes: odhB [GYO_2338] or acoL [GYO_1078] or lpdA [GYO_1800] or sucA [GYO_2339] or lpdA [GYO_2651]

20. Succinate:ubiquinone oxidoreductase, EC 1.3.5.1
   succinate(2-) + Ubiquinone <-> Ubiquinol + fumarate(2-)  (intracellular)
   Genes: sdhB [GYO_3089] or sdhA [GYO_3090] or sdhC [GYO_3091]

21. (S)-malate hydro-lyase (fumarate-forming), EC 4.2.1.2
   H2O + fumarate(2-) <-> (S)-malate  (intracellular)
   Genes: fumC [GYO_3609]

22. (S)-malate:NAD+ oxidoreductase, EC 1.1.1.299, 1.1.1.37, 1.1.1.38
   H(+) + NADH(2-) + oxaloacetate <-> NAD(+) + (S)-malate  (intracellular)
   Genes: mdh [GYO_3164]

23. enzyme N6-(dihydrolipoyl)lysine:NAD+ oxidoreductase, EC 1.8.1.4
   H(+) + NADH(2-) + Enzyme N6-(lipoyl)lysine <-> dihydrolipoylprotein + NAD(+)  (intracellular)
   Genes: acoL [GYO_1078] or lpdA [GYO_1800] or lpdA [GYO_2651] or odhB [GYO_2338] or sucA [GYO_2339] or GYO_RS34215 [GYO_2648] or bfmBAB [GYO_2649] or bfmBAA [GYO_2650] or acoA [GYO_1075] or acoB [GYO_1076] or acoC [GYO_1077] or pdhA [GYO_1797] or pdhB [GYO_1798] or pdhC [GYO_1799]

24. Pyruvate:carbon-dioxide ligase (ADP-forming), EC 6.4.1.1
   pyruvate + ATP + bicarbonate <-> H(+) + oxaloacetate + ADP + phosphate  (intracellular)
   Genes: pyc [GYO_1828]

25. Isocitrate:NADP+ oxidoreductase, EC 1.1.1.42
   H(+) + oxalatosuccinate(3-) + NADPH <-> NADP(+) + isocitrate(3-)  (intracellular)
   Genes: icd [GYO_3165]

26. isocitrate hydro-lyase (cis-aconitate-forming), EC 4.2.1.3
   H2O + cis-aconitate(3-) <-> isocitrate(3-)  (intracellular)
   Genes: acnA [GYO_2168]

Genes: acoA, acoB, pdhA, pdhB, ilvN, ilvB, alsS, acoC, acoL, pdhC, lpdA, odhB, sucA, GYO_RS34215, bfmBAB, bfmBAA, pckA, sucC, sucD, icd, fumC, acnA, citA, mmgD, citZ, mdh, pyc, sdhB, sdhA, sdhC